One subsystem of Model Exported from COBRA Toolbox (emilpaulitz/PCM), a genome-scale metabolic model of an organism or community that the file does not name: 3 reactions and 4 genes.

1. Tetrahydrodipicolinate synthase, EC 4.3.3.7
   Pyruvate + Aspartate 4-semialdehyde → H2O, water + H+, proton + (2S,4S)-4-Hydroxy-2,3,4,5-tetrahydrodipicolinate  (chloroplast)
   Genes: ATN13_2G44520

2. DAP aminotransferase, EC 2.6.1.83
   H2O, water + Glutamate + H+, proton + 2,3,4,5-Tetrahydrodipicolinate → alpha-Ketoglutarate, 2-Oxoglutarate + Diaminopimelate  (chloroplast)
   Genes: ATN13_4G40880

3. DAP decarboxylase, EC 4.1.1.20
   H+, proton + meso-Diaminopimelate → CO2, carbon dioxide + Lysine  (chloroplast)
   Genes: ATN13_3G23510 or ATN13_5G20070

Subsystem: lysine synthesis